Glycine, serine and threonine metabolism in Lactiplantibacillus plantarum WCFS1
Subsystem of GramPositive.modeltemplate (Tjmoutinho/Lactobacillus), a genome-scale metabolic model of Lactiplantibacillus plantarum WCFS1. It holds 7 reactions and 13 genes.
The model file names no subsystems; reactions are grouped by the subsystem or pathway that their identifiers have in BiGG, VMH, KEGG or MetaCyc, so a group may be only a fragment of its pathway.

- NAD + Dihydrolipolprotein <=> NADH + H+ + Lipoylprotein in the cytosol. dihydrolipoylprotein:NAD+ oxidoreductase (EC 1.8.1.4), encoded by fig|220668.9.peg.1989.
- L-Serine => NH3 + Pyruvate in the cytosol. L-serine ammonia-lyase (EC 4.2.1.13, 4.3.1.17, 4.3.1.19), encoded by 220668_._9_._peg_._415 and 220668_._9_._peg_._416.
- Glycine + L-Arginine <=> Ornithine + Glycocyamine in the cytosol. L-Arginine:glycine amidinotransferase (EC 2.1.4.1), encoded by 220668_._9_._peg_._2183 or 220668_._9_._peg_._2950 or 220668_._9_._peg_._3019.
- NADP + Choline <=> NADPH + H+ + Betaine aldehyde in the cytosol. rxn12191 (EC 1.1.1.-, 1.1.1.1), encoded by 220668_._9_._peg_._1405 or 220668_._9_._peg_._2405 or 220668_._9_._peg_._2551 or 220668_._9_._peg_._279 or 220668_._9_._peg_._3060.
- NAD + Choline <=> NADH + H+ + Betaine aldehyde in the cytosol. choline dehydrogenase (EC 1.1.1.1), encoded by 220668_._9_._peg_._1405 or 220668_._9_._peg_._2405 or 220668_._9_._peg_._2551 or 220668_._9_._peg_._279 or 220668_._9_._peg_._3060.
- L-Serine + H+ + H2S <=> H2O + L-Cysteine in the cytosol. L-serine hydro-lyase (adding hydrogen sulfide, L-cysteine-forming) (EC 4.2.1.22), encoded by 220668_._9_._peg_._212.
- D-Serine => NH3 + Pyruvate in the cytosol. D-serine ammonia-lyase (EC 4.3.1.18), encoded by 220668_._9_._peg_._2324.

Genes: fig|220668.9.peg.1989, 220668_._9_._peg_._415, 220668_._9_._peg_._416, 220668_._9_._peg_._2183, 220668_._9_._peg_._2950, 220668_._9_._peg_._3019, 220668_._9_._peg_._1405, 220668_._9_._peg_._2405, 220668_._9_._peg_._2551, 220668_._9_._peg_._279, 220668_._9_._peg_._3060, 220668_._9_._peg_._212, 220668_._9_._peg_._2324